menaquinol-12 biosynthesis in an organism or community that the file does not name
Subsystem of Oscillatoria-nigro-viridis (paromita98/RECONSTRUCTION-OF-GENOME-SCALE-METABOLIC-MODEL), a genome-scale metabolic model of an organism or community that the file does not name. It holds 3 reactions.

1. rxn04674 (rxn04674_c0), EC 2.1.1.163
   S-Adenosyl-L-methionine + Demethylphylloquinone -> H+ + S-Adenosyl-homocysteine + Vitamin K1  (cytosol)

2. S-adenosylmethione:2-demthylmenaquinole methyltransferase (menaquinone 8) (rxn08130_c0), EC 2.1.1.163
   S-Adenosyl-L-methionine + 2-Demethylmenaquinol 8 -> H+ + S-Adenosyl-homocysteine + Menaquinol 8  (cytosol)

3. RXN-9220 (rxn25456_c0), EC 2.1.1.163
   S-Adenosyl-L-methionine + 2-[(2E,6E,10E,14E,18E)-3,7,11,15,19,23-hexamethyltetracosa-2,6,10,14,18,22-hexaen-1-yl]naphthalene-1,4-diol -> H+ + S-Adenosyl-homocysteine + Menaquinol6  (cytosol)